Fatty acid metabolism - Swingsia samuiensis
KEGG pathway ssam01212
Organism: Swingsia samuiensis (Prokaryotes > Bacteria > Alphaproteobacteria > Swingsia)
Derived from the reference map by orthology, which does not show that the pathway is active here.
Class: Pathway map

Fatty acid biosynthesis, elongation (module M00083, complete in this genome):
1) Acetyl-[acyl-carrier protein] + Malonyl-[acyl-carrier protein] => Acetoacetyl-[acp]. Acetyl-[acyl-carrier protein] + Malonyl-[acyl-carrier protein] <=> Acetoacetyl-[acp] + CO2 + Acyl-carrier protein (R04355, EC 2.3.1.179). Catalysed by 3-oxoacyl-[acyl-carrier-protein] synthase II: fabF (E3D00_09105).
2) Acetoacetyl-[acp] => (3R)-3-Hydroxybutanoyl-[acyl-carrier protein]. (3R)-3-Hydroxybutanoyl-[acyl-carrier protein] + NADP+ <=> Acetoacetyl-[acp] + NADPH + H+ (R04533, EC 1.1.1.100). Catalysed by 3-oxoacyl-[acyl-carrier protein] reductase: fabG (E3D00_09095).
3) (3R)-3-Hydroxybutanoyl-[acyl-carrier protein] => But-2-enoyl-[acyl-carrier protein]. (3R)-3-Hydroxybutanoyl-[acyl-carrier protein] <=> But-2-enoyl-[acyl-carrier protein] + H2O (R04428, EC 4.2.1.59). Catalysed by 3-hydroxyacyl-[acyl-carrier-protein] dehydratase: fabZ (E3D00_08105).
4) But-2-enoyl-[acyl-carrier protein] => Butyryl-[acp]. Butyryl-[acp] + NAD+ <=> But-2-enoyl-[acyl-carrier protein] + NADH + H+ (R04429, EC 1.3.1.9). Catalysed by enoyl-[acyl-carrier protein] reductase I: fabI (E3D00_08860); enoyl-[acyl-carrier protein] reductase II: E3D00_00195. Alternatively: Butyryl-[acp] + NADP+ <=> But-2-enoyl-[acyl-carrier protein] + NADPH + H+ (R04430, EC 1.3.1.10). Catalysed by enoyl-[acyl-carrier protein] reductase I: fabI.
5) Butyryl-[acp] + Malonyl-[acyl-carrier protein] => 3-Oxohexanoyl-[acp]. Butyryl-[acp] + Malonyl-[acyl-carrier protein] <=> 3-Oxohexanoyl-[acp] + CO2 + Acyl-carrier protein (R04952, EC 2.3.1.179). Catalysed by 3-oxoacyl-[acyl-carrier-protein] synthase II: fabF.
6) 3-Oxohexanoyl-[acp] => (3R)-3-Hydroxyhexanoyl-[acyl-carrier protein]. (3R)-3-Hydroxyhexanoyl-[acyl-carrier protein] + NADP+ <=> 3-Oxohexanoyl-[acp] + NADPH + H+ (R04953, EC 1.1.1.100). Catalysed by 3-oxoacyl-[acyl-carrier protein] reductase: fabG.
7) (3R)-3-Hydroxyhexanoyl-[acyl-carrier protein] => trans-Hex-2-enoyl-[acp]. (3R)-3-Hydroxyhexanoyl-[acyl-carrier protein] <=> trans-Hex-2-enoyl-[acp] + H2O (R04954, EC 4.2.1.59). Catalysed by 3-hydroxyacyl-[acyl-carrier-protein] dehydratase: fabZ.
8) trans-Hex-2-enoyl-[acp] => Hexanoyl-[acp]. Hexanoyl-[acp] + NAD+ <=> trans-Hex-2-enoyl-[acp] + NADH + H+ (R04955, EC 1.3.1.9). Catalysed by enoyl-[acyl-carrier protein] reductase I: fabI; enoyl-[acyl-carrier protein] reductase II: E3D00_00195. Alternatively: Hexanoyl-[acp] + NADP+ <=> trans-Hex-2-enoyl-[acp] + NADPH + H+ (R04956, EC 1.3.1.10). Catalysed by enoyl-[acyl-carrier protein] reductase I: fabI.
9) Hexanoyl-[acp] + Malonyl-[acyl-carrier protein] => 3-Oxooctanoyl-[acp]. Hexanoyl-[acp] + Malonyl-[acyl-carrier protein] <=> 3-Oxooctanoyl-[acp] + CO2 + Acyl-carrier protein (R04957, EC 2.3.1.179). Catalysed by 3-oxoacyl-[acyl-carrier-protein] synthase II: fabF.
10) 3-Oxooctanoyl-[acp] => (3R)-3-Hydroxyoctanoyl-[acyl-carrier protein]. (3R)-3-Hydroxyoctanoyl-[acyl-carrier protein] + NADP+ <=> 3-Oxooctanoyl-[acp] + NADPH + H+ (R04536, EC 1.1.1.100). Catalysed by 3-oxoacyl-[acyl-carrier protein] reductase: fabG.
11) (3R)-3-Hydroxyoctanoyl-[acyl-carrier protein] => trans-Oct-2-enoyl-[acp]. (3R)-3-Hydroxyoctanoyl-[acyl-carrier protein] <=> trans-Oct-2-enoyl-[acp] + H2O (R04537, EC 4.2.1.59). Catalysed by 3-hydroxyacyl-[acyl-carrier-protein] dehydratase: fabZ.
12) trans-Oct-2-enoyl-[acp] => Octanoyl-[acp]. Octanoyl-[acp] + NAD+ <=> trans-Oct-2-enoyl-[acp] + NADH + H+ (R04958, EC 1.3.1.9). Catalysed by enoyl-[acyl-carrier protein] reductase I: fabI; enoyl-[acyl-carrier protein] reductase II: E3D00_00195. Alternatively: Octanoyl-[acp] + NADP+ <=> trans-Oct-2-enoyl-[acp] + NADPH + H+ (R04959, EC 1.3.1.10). Catalysed by enoyl-[acyl-carrier protein] reductase I: fabI.
13) Octanoyl-[acp] + Malonyl-[acyl-carrier protein] => 3-Oxodecanoyl-[acp]. Octanoyl-[acp] + Malonyl-[acyl-carrier protein] <=> 3-Oxodecanoyl-[acp] + CO2 + Acyl-carrier protein (R04960, EC 2.3.1.179). Catalysed by 3-oxoacyl-[acyl-carrier-protein] synthase II: fabF.
14) 3-Oxodecanoyl-[acp] => (3R)-3-Hydroxydecanoyl-[acyl-carrier protein]. (3R)-3-Hydroxydecanoyl-[acyl-carrier protein] + NADP+ <=> 3-Oxodecanoyl-[acp] + NADPH (R04534, EC 1.1.1.100). Catalysed by 3-oxoacyl-[acyl-carrier protein] reductase: fabG.
15) (3R)-3-Hydroxydecanoyl-[acyl-carrier protein] => trans-Dec-2-enoyl-[acp]. (3R)-3-Hydroxydecanoyl-[acyl-carrier protein] <=> trans-Dec-2-enoyl-[acp] + H2O (R04535, EC 4.2.1.59). Catalysed by 3-hydroxyacyl-[acyl-carrier-protein] dehydratase: fabZ.
16) trans-Dec-2-enoyl-[acp] => Decanoyl-[acp]. Decanoyl-[acp] + NAD+ <=> trans-Dec-2-enoyl-[acp] + NADH + H+ (R04961, EC 1.3.1.9). Catalysed by enoyl-[acyl-carrier protein] reductase I: fabI; enoyl-[acyl-carrier protein] reductase II: E3D00_00195. Alternatively: Decanoyl-[acp] + NADP+ <=> trans-Dec-2-enoyl-[acp] + NADPH + H+ (R04962, EC 1.3.1.10). Catalysed by enoyl-[acyl-carrier protein] reductase I: fabI.
17) Decanoyl-[acp] + Malonyl-[acyl-carrier protein] => 3-Oxododecanoyl-[acp]. Decanoyl-[acp] + Malonyl-[acyl-carrier protein] <=> 3-Oxododecanoyl-[acp] + CO2 + Acyl-carrier protein (R04963, EC 2.3.1.179). Catalysed by 3-oxoacyl-[acyl-carrier-protein] synthase II: fabF.
18) 3-Oxododecanoyl-[acp] => (3R)-3-Hydroxydodecanoyl-[acyl-carrier protein]. (3R)-3-Hydroxydodecanoyl-[acyl-carrier protein] + NADP+ <=> 3-Oxododecanoyl-[acp] + NADPH + H+ (R04964, EC 1.1.1.100). Catalysed by 3-oxoacyl-[acyl-carrier protein] reductase: fabG.
19) (3R)-3-Hydroxydodecanoyl-[acyl-carrier protein] => trans-Dodec-2-enoyl-[acp]. (3R)-3-Hydroxydodecanoyl-[acyl-carrier protein] <=> trans-Dodec-2-enoyl-[acp] + H2O (R04965, EC 4.2.1.59). Catalysed by 3-hydroxyacyl-[acyl-carrier-protein] dehydratase: fabZ.
20) trans-Dodec-2-enoyl-[acp] => Dodecanoyl-[acyl-carrier protein]. Dodecanoyl-[acyl-carrier protein] + NAD+ <=> trans-Dodec-2-enoyl-[acp] + NADH + H+ (R04724, EC 1.3.1.9). Catalysed by enoyl-[acyl-carrier protein] reductase I: fabI; enoyl-[acyl-carrier protein] reductase II: E3D00_00195. Alternatively: Dodecanoyl-[acyl-carrier protein] + NADP+ <=> trans-Dodec-2-enoyl-[acp] + NADPH + H+ (R04725, EC 1.3.1.10). Catalysed by enoyl-[acyl-carrier protein] reductase I: fabI.
21) Dodecanoyl-[acyl-carrier protein] + Malonyl-[acyl-carrier protein] => 3-Oxotetradecanoyl-[acp]. Dodecanoyl-[acyl-carrier protein] + Malonyl-[acyl-carrier protein] <=> 3-Oxotetradecanoyl-[acp] + CO2 + Acyl-carrier protein (R04726, EC 2.3.1.179). Catalysed by 3-oxoacyl-[acyl-carrier-protein] synthase II: fabF.
22) 3-Oxotetradecanoyl-[acp] => (3R)-3-Hydroxytetradecanoyl-[acyl-carrier protein]. (3R)-3-Hydroxytetradecanoyl-[acyl-carrier protein] + NADP+ <=> 3-Oxotetradecanoyl-[acp] + NADPH + H+ (R04566, EC 1.1.1.100). Catalysed by 3-oxoacyl-[acyl-carrier protein] reductase: fabG.
23) (3R)-3-Hydroxytetradecanoyl-[acyl-carrier protein] => trans-Tetradec-2-enoyl-[acp]. (3R)-3-Hydroxytetradecanoyl-[acyl-carrier protein] <=> trans-Tetradec-2-enoyl-[acp] + H2O (R04568, EC 4.2.1.59). Catalysed by 3-hydroxyacyl-[acyl-carrier-protein] dehydratase: fabZ.
24) trans-Tetradec-2-enoyl-[acp] => Tetradecanoyl-[acp]. Tetradecanoyl-[acp] + NAD+ <=> trans-Tetradec-2-enoyl-[acp] + NADH + H+ (R04966, EC 1.3.1.9). Catalysed by enoyl-[acyl-carrier protein] reductase I: fabI; enoyl-[acyl-carrier protein] reductase II: E3D00_00195. Alternatively: Tetradecanoyl-[acp] + NADP+ <=> trans-Tetradec-2-enoyl-[acp] + NADPH + H+ (R04967, EC 1.3.1.10). Catalysed by enoyl-[acyl-carrier protein] reductase I: fabI.
25) Tetradecanoyl-[acp] + Malonyl-[acyl-carrier protein] => 3-Oxohexadecanoyl-[acp]. Tetradecanoyl-[acp] + Malonyl-[acyl-carrier protein] <=> 3-Oxohexadecanoyl-[acp] + CO2 + Acyl-carrier protein (R04968, EC 2.3.1.179). Catalysed by 3-oxoacyl-[acyl-carrier-protein] synthase II: fabF.
26) 3-Oxohexadecanoyl-[acp] => (3R)-3-Hydroxypalmitoyl-[acyl-carrier protein]. (3R)-3-Hydroxypalmitoyl-[acyl-carrier protein] + NADP+ <=> 3-Oxohexadecanoyl-[acp] + NADPH + H+ (R04543, EC 1.1.1.100). Catalysed by 3-oxoacyl-[acyl-carrier protein] reductase: fabG.
27) (3R)-3-Hydroxypalmitoyl-[acyl-carrier protein] => trans-Hexadec-2-enoyl-[acp]. (3R)-3-Hydroxypalmitoyl-[acyl-carrier protein] <=> trans-Hexadec-2-enoyl-[acp] + H2O (R04544, EC 4.2.1.59). Catalysed by 3-hydroxyacyl-[acyl-carrier-protein] dehydratase: fabZ.
28) trans-Hexadec-2-enoyl-[acp] => Hexadecanoyl-[acp]. Hexadecanoyl-[acp] + NAD+ <=> trans-Hexadec-2-enoyl-[acp] + NADH + H+ (R04969, EC 1.3.1.9). Catalysed by enoyl-[acyl-carrier protein] reductase I: fabI; enoyl-[acyl-carrier protein] reductase II: E3D00_00195. Alternatively: Hexadecanoyl-[acp] + NADP+ <=> trans-Hexadec-2-enoyl-[acp] + NADPH + H+ (R04970, EC 1.3.1.10). Catalysed by enoyl-[acyl-carrier protein] reductase I: fabI.

Fatty acid biosynthesis, initiation (module M00082, complete in this genome):
1) Acetyl-CoA => Malonyl-CoA. ATP + Acetyl-CoA + HCO3- <=> ADP + Orthophosphate + Malonyl-CoA (R00742, EC 6.4.1.2). Catalysed by acetyl-CoA carboxylase, biotin carboxylase subunit: accC (E3D00_07070); acetyl-CoA carboxylase carboxyl transferase subunit alpha: E3D00_07970; acetyl-CoA carboxylase carboxyl transferase subunit beta: E3D00_03860; acetyl-CoA carboxylase biotin carboxyl carrier protein: E3D00_07065.
2) Malonyl-CoA => Malonyl-[acyl-carrier protein]. Malonyl-CoA + Acyl-carrier protein <=> CoA + Malonyl-[acyl-carrier protein] (R01626, EC 2.3.1.39). Catalysed by [acyl-carrier-protein] S-malonyltransferase: fabD (E3D00_09090).
3) From the substrate of step 1: Acetyl-CoA => Acetyl-[acyl-carrier protein]. Reaction R01624. No gene is listed for this step.
4) Acetyl-[acyl-carrier protein] + Malonyl-[acyl-carrier protein] => Acetoacetyl-[acp]. Reaction R04355 (fabF), as in step 1 of module M00083.
- Alternative to steps 3-4: Acetyl-CoA + Malonyl-[acyl-carrier protein] => Acetoacetyl-[acp]. Acetyl-CoA + Malonyl-[acyl-carrier protein] <=> Acetoacetyl-[acp] + CoA + CO2 (R10707, EC 2.3.1.180). Catalysed by 3-oxoacyl-[acyl-carrier-protein] synthase III: E3D00_00570.

Further reactions:
- Hexadecanoyl-[acp] => 3-Oxostearoyl-[acp]. Hexadecanoyl-[acp] + Malonyl-[acyl-carrier protein] <=> 3-Oxostearoyl-[acp] + Acyl-carrier protein + CO2 (R07762, EC 2.3.1.179). Catalysed by 3-oxoacyl-[acyl-carrier-protein] synthase II: fabF.
- 3-Oxostearoyl-[acp] => (3R)-3-Hydroxyoctadecanoyl-[acyl-carrier protein]. 3-Oxostearoyl-[acp] + NADPH + H+ <=> (3R)-3-Hydroxyoctadecanoyl-[acyl-carrier protein] + NADP+ (R07763, EC 1.1.1.100). Catalysed by 3-oxoacyl-[acyl-carrier protein] reductase: fabG.
- (3R)-3-Hydroxyoctadecanoyl-[acyl-carrier protein] => (2E)-Octadecenoyl-[acp]. (3R)-3-Hydroxyoctadecanoyl-[acyl-carrier protein] <=> (2E)-Octadecenoyl-[acp] + H2O (R07764, EC 2.3.1.-, 4.2.1.-). Catalysed by 3-hydroxyacyl-[acyl-carrier-protein] dehydratase: fabZ.
- (2E)-Octadecenoyl-[acp] => Octadecanoyl-[acyl-carrier protein]. (2E)-Octadecenoyl-[acp] + NADH + H+ <=> Octadecanoyl-[acyl-carrier protein] + NAD+ (R07765, EC 1.3.1.9). Catalysed by enoyl-[acyl-carrier protein] reductase I: fabI; enoyl-[acyl-carrier protein] reductase II: E3D00_00195.

Modules complete in this genome:
- Fatty acid biosynthesis, initiation (M00082)
- Fatty acid biosynthesis, elongation (M00083)
